KBase model GCF_001887595.1: Reactions with no subsystem (part 1 of 2)
Organism: Luteibacter rhizovicinus DSM 16549
248 reactions and 214 genes.

1. FACOAL160(ISO) (rxn05250_c0), EC 6.2.1.3
   ATP + CoA + fa6 -> PPi + AMP + fa6coa  (cytosol)
   Genes: BJI69_RS19535 and BJI69_RS09065 and BJI69_RS14110

2. isohexadecanoyl-1-acylglycerol-3-phosphate O-acyltransferase (rxn10219_c0), EC 2.3.1.51
   fa6coa + 1-isohexadecanoyl-sn-glycerol 3-phosphate -> CoA + H+ + 1,2-diisohexadecanoyl-sn-glycerol 3-phosphate  (cytosol)
   Genes: BJI69_RS06785 and BJI69_RS05685

3. isohexadecanoyl-phosphatidate cytidylyltransferase (rxn10225_c0), EC 2.7.7.41
   CTP + 1,2-diisohexadecanoyl-sn-glycerol 3-phosphate <-> PPi + H+ + CDP-1,2-diisohexadecanoylglycerol  (cytosol)
   Genes: BJI69_RS02285

4. isohexadecanoyl-CDPdiacylglycerol-serine O-phosphatidyltransferase (rxn10231_c0), EC 2.7.8.8
   L-Serine + CDP-1,2-diisohexadecanoylglycerol -> CMP + 2 H+ + Diisohexadecanoylphosphatidylserine  (cytosol)
   Genes: BJI69_RS01645 and BJI69_RS04705

5. isohexadecanoyl-phosphatidylserine decarboxylase (rxn10237_c0), EC 4.1.1.65
   2 H+ + Diisohexadecanoylphosphatidylserine <-> CO2 + Diisohexadecanoylphosphatidylethanolamine  (cytosol)
   Genes: BJI69_RS15410

6. isohexadecanoyl-CDPdiacylglycerol:sn-glycerol-3-phosphate 3-phosphatidyltransferase (rxn10264_c0), EC 2.7.8.5
   Glycerol-3-phosphate + CDP-1,2-diisohexadecanoylglycerol <-> CMP + Diisohexadecanoylphosphatidylglycerophosphate  (cytosol)
   Genes: BJI69_RS14200

7. isohexadecanoyl-Phosphatidylglycerophosphate phosphohydrolase (rxn10270_c0), EC 3.1.3.27
   H2O + Diisohexadecanoylphosphatidylglycerophosphate -> Phosphate + H+ + Diisohexadecanoylphosphatidylglycerol  (cytosol)
   Genes: BJI69_RS02930

8. isohexadecanoyl-cardiolipin synthase (rxn10342_c0)
   2 Diisohexadecanoylphosphatidylglycerol <-> Glycerol + Isohexadecanoylcardiolipin (B. subtilis)  (cytosol)
   Genes: BJI69_RS10955 and BJI69_RS16935

9. stearoyl-cardiolipin synthase (rxn10336_c0)
   2 Phosphatidylglycerol dioctadecanoyl <-> Glycerol + Stearoylcardiolipin (B. subtilis)  (cytosol)
   Genes: BJI69_RS16935 and BJI69_RS10955

10. isoheptadecanoyl-cardiolipin synthase (rxn10337_c0)
   2 Diisoheptadecanoylphosphatidylglycerol <-> Glycerol + Isoheptadecanoylcardiolipin (B. subtilis)  (cytosol)
   Genes: BJI69_RS10955 and BJI69_RS16935

11. anteisoheptadecanoyl-cardiolipin synthase (rxn10338_c0)
   2 Dianteisoheptadecanoylphosphatidylglycerol <-> Glycerol + Anteisoheptadecanoylcardiolipin (B. subtilis)  (cytosol)
   Genes: BJI69_RS16935 and BJI69_RS10955

12. myristoyl-cardiolipin synthase (rxn10335_c0)
   2 Phosphatidylglycerol ditetradecanoyl <-> Glycerol + Myristoylcardiolipin (B. subtilis)  (cytosol)
   Genes: BJI69_RS10955 and BJI69_RS16935

13. isopentadecanoyl-cardiolipin synthase (rxn10340_c0)
   2 Diisopentadecanoylphosphatidylglycerol <-> Glycerol + Isopentadecanoylcardiolipin (B. subtilis)  (cytosol)
   Genes: BJI69_RS10955 and BJI69_RS16935

14. palmitoyl-cardiolipin synthase (rxn10334_c0)
   2 Phosphatidylglycerol dihexadecanoyl <-> Glycerol + Palmitoylcardiolipin (B. subtilis)  (cytosol)
   Genes: BJI69_RS16935 and BJI69_RS10955

15. isotetradecanoyl-cardiolipin synthase (rxn10339_c0)
   2 Diisotetradecanoylphosphatidylglycerol <-> Glycerol + Isotetradecanoylcardiolipin (B. subtilis)  (cytosol)
   Genes: BJI69_RS16935 and BJI69_RS10955

16. anteisopentadecanoyl-cardiolipin synthase (rxn10341_c0)
   2 Dianteisopentadecanoylphosphatidylglycerol <-> Glycerol + Anteisopentadecanoylcardiolipin (B. subtilis)  (cytosol)
   Genes: BJI69_RS16935 and BJI69_RS10955

17. GramNegativeBiomass auto biomass (bio1_biomass)
   35.5403 H2O + 40.1102 ATP + 0.00309647 NAD + 0.00309647 NADP + 0.00309647 CoA + 0.00309647 FAD + 0.00309647 Pyridoxal phosphate + 0.00309647 S-Adenosyl-L-methionine + 0.219088 L-Glutamate + 0.00309647 Heme + 0.00309647 Mn2+ + 0.50987 Glycine + 0.00309647 Zn2+ + 0.427934 L-Alanine + 0.135407 GTP + 0.285438 L-Lysine + 0.200831 L-Aspartate + 0.00309647 GSH + 0.00309647 Sulfate + 0.246697 L-Arginine + 0.0841036 CTP + 0.219088 L-Glutamine + 0.179456 L-Serine + 0.00309647 TPP + 0.00309647 Cu2+ + 0.127801 L-Methionine + 0.0908319 UTP + 0.00309647 Ca2+ + 0.0472019 L-Tryptophan + 0.154519 L-Phenylalanine + 0.120677 L-Tyrosine + 0.0761465 L-Cysteine + 0.00309647 Tetrahydrofolate + 0.00309647 Cl- + 0.375389 L-Leucine + 0.0113089 dATP + 0.00309647 Putrescine + 0.0792636 L-Histidine + 0.184355 L-Proline + 0.200831 L-Asparagine + 0.00309647 Co2+ + 0.352233 L-Valine + 0.211073 L-Threonine + 0.00309647 Calomide + 0.00309647 10-Formyltetrahydrofolate + 0.00309647 K+ + 0.00309647 Riboflavin + 0.0207276 dGTP + 0.00309647 Mg + 0.00309647 Spermidine + 0.241799 L-Isoleucine + 0.00309647 5-Methyltetrahydrofolate + 0.0207276 dCTP + 0.0113089 TTP + 0.00309647 Siroheme + 0.0250106 Bactoprenyl diphosphate + 0.00309647 Fe2+ + 0.00309647 fe3 + 0.00309647 ACP + 0.00309647 2-Demethylmenaquinone 8 + 0.0250106 core oligosaccharide lipid A + 0.00309647 Menaquinone 8 + 0.010648 phosphatidylethanolamine dioctadecanoyl + 0.010648 Phosphatidylglycerol dioctadecanoyl + 0.00309647 Ubiquinone-8 + 0.0250106 Peptidoglycan polymer (n subunits) + 0.010648 Diisoheptadecanoylphosphatidylethanolamine + 0.010648 Dianteisoheptadecanoylphosphatidylethanolamine + 0.010648 Diisoheptadecanoylphosphatidylglycerol + 0.010648 Dianteisoheptadecanoylphosphatidylglycerol + 0.010648 Stearoylcardiolipin (B. subtilis) + 0.010648 Isoheptadecanoylcardiolipin (B. subtilis) + 0.010648 Anteisoheptadecanoylcardiolipin (B. subtilis) + Protein biosynthesis + DNA replication + RNA transcription -> 40 ADP + 39.9969 Phosphate + 0.484591 PPi + 40 H+ + 0.00309647 Dimethylbenzimidazole + 0.00309647 Cobinamide + Biomass + 0.00309647 apo-ACP + 0.0250106 Peptidoglycan polymer (n-1 subunits)  (cytosol)

18. Peptidoglycan subunit synthesis (rxn10199_c0)
   Undecaprenyl-diphospho-N-acetylmuramoyl--N-acetylglucosamine-L-ala-D-glu-meso-2-6-diaminopimeloyl-D-ala-D-ala + Peptidoglycan polymer (n-1 subunits) <-> Bactoprenyl diphosphate + Peptidoglycan polymer (n subunits)  (cytosol)
   Genes: BJI69_RS12820 and BJI69_RS06435 and BJI69_RS04480

19. isohexadecanoyl-Diacylglycerol kinase (rxn10258_c0), EC 2.7.1.107
   ATP + 1,2-Diisohexadecanoyl-sn-glycerol <-> ADP + 1,2-diisohexadecanoyl-sn-glycerol 3-phosphate  (cytosol)
   Genes: BJI69_RS01580

20. isohexadecanoyl-glycerol-3-phosphate O-acyltransferase (rxn10210_c0), EC 2.3.1.15
   Glycerol-3-phosphate + fa6coa -> CoA + 1-isohexadecanoyl-sn-glycerol 3-phosphate  (cytosol)
   Genes: BJI69_RS05515

21. 14-methyl-pentadecanoyl-ACP:[acyl-carrier-protein] transferase (rxn05456_c0), EC 2.3.1.0
   CoA + 2 H+ + 14-methyl-pentadecanoyl-ACP <-> fa6coa + ACP  (cytosol)
   Genes: BJI69_RS21580 and BJI69_RS17110

22. [Acyl-carrier-protein] acetyltransferase (rxn05457_c0)
   CoA + Myristoyl-ACP <-> Myristoyl-CoA + ACP  (cytosol)
   Genes: BJI69_RS21580 and BJI69_RS17110

23. myristoyl-glycerol-3-phosphate O-acyltransferase (rxn10203_c0), EC 2.3.1.15
   Glycerol-3-phosphate + Myristoyl-CoA -> CoA + 1-tetradecanoyl-sn-glycerol 3-phosphate  (cytosol)
   Genes: BJI69_RS05515

24. myristoyl-1-acylglycerol-3-phosphate O-acyltransferase (rxn10212_c0), EC 2.3.1.51
   H+ + Myristoyl-CoA + 1-tetradecanoyl-sn-glycerol 3-phosphate -> CoA + 1,2-ditetradecanoyl-sn-glycerol 3-phosphate  (cytosol)
   Genes: BJI69_RS06785 and BJI69_RS05685

25. stearyl-ACP:[acyl-carrier-protein] transferase (rxn05459_c0), EC 2.3.1.3
   CoA + H+ + Octodecanoyl-ACP <-> strcoa + ACP  (cytosol)
   Genes: BJI69_RS17110 and BJI69_RS21580

26. stearoyl-1-acylglycerol-3-phosphate O-acyltransferase (rxn10213_c0), EC 2.3.1.51
   H+ + strcoa + 1-octadecanoyl-sn-glycerol 3-phosphate -> CoA + 1,2-dioctadecanoyl-sn-glycerol 3-phosphate  (cytosol)
   Genes: BJI69_RS06785 and BJI69_RS05685

27. 13-methyl-tetra-decanoyl-ACP:[acyl-carrier-protein] transferase (rxn05453_c0), EC 2.3.1.0
   CoA + 2 H+ + 13-methyl-tetra-decanoyl-ACP <-> fa3coa + ACP  (cytosol)
   Genes: BJI69_RS17110 and BJI69_RS21580

28. isopentadecanoyl-glycerol-3-phosphate O-acyltransferase (rxn10208_c0), EC 2.3.1.15
   Glycerol-3-phosphate + fa3coa -> CoA + 1-isopentadecanoyl-sn-glycerol 3-phosphate  (cytosol)
   Genes: BJI69_RS05515

29. isopentadecanoyl-1-acylglycerol-3-phosphate O-acyltransferase (rxn10217_c0), EC 2.3.1.51
   fa3coa + 1-isopentadecanoyl-sn-glycerol 3-phosphate -> CoA + H+ + 1,2-diisopentadecanoyl-sn-glycerol 3-phosphate  (cytosol)
   Genes: BJI69_RS06785 and BJI69_RS05685

30. isopentadecanoyl-Diacylglycerol kinase (rxn10256_c0), EC 2.7.1.107
   ATP + 1,2-Diisopentadecanoyl-sn-glycerol <-> ADP + 1,2-diisopentadecanoyl-sn-glycerol 3-phosphate  (cytosol)
   Genes: BJI69_RS01580

31. isopentadecanoyl-phosphatidate cytidylyltransferase (rxn10223_c0), EC 2.7.7.41
   CTP + 1,2-diisopentadecanoyl-sn-glycerol 3-phosphate <-> PPi + H+ + CDP-1,2-diisopentadecanoylglycerol  (cytosol)
   Genes: BJI69_RS02285

32. isopentadecanoyl-CDPdiacylglycerol:sn-glycerol-3-phosphate 3-phosphatidyltransferase (rxn10262_c0), EC 2.7.8.5
   Glycerol-3-phosphate + CDP-1,2-diisopentadecanoylglycerol <-> CMP + Diisopentadecanoylphosphatidylglycerophosphate  (cytosol)
   Genes: BJI69_RS14200

33. isopentadecanoyl-Phosphatidylglycerophosphate phosphohydrolase (rxn10268_c0), EC 3.1.3.27
   H2O + Diisopentadecanoylphosphatidylglycerophosphate -> Phosphate + H+ + Diisopentadecanoylphosphatidylglycerol  (cytosol)
   Genes: BJI69_RS02930

34. isopentadecanoyl-CDPdiacylglycerol-serine O-phosphatidyltransferase (rxn10229_c0), EC 2.7.8.8
   L-Serine + CDP-1,2-diisopentadecanoylglycerol -> CMP + 2 H+ + Diisopentadecanoylphosphatidylserine  (cytosol)
   Genes: BJI69_RS01645 and BJI69_RS04705

35. isopentadecanoyl-phosphatidylserine decarboxylase (rxn10235_c0), EC 4.1.1.65
   2 H+ + Diisopentadecanoylphosphatidylserine <-> CO2 + Diisopentadecanoylphosphatidylethanolamine  (cytosol)
   Genes: BJI69_RS15410

36. 2-methylbutanoyl-CoA:[acyl-carrier-protein] transferase (rxn05358_c0), EC 2.3.1.0
   2-Methylbutyryl-CoA + ACP <-> CoA + H+ + 2-methylbutyryl-ACP  (cytosol)
   Genes: BJI69_RS17110 and BJI69_RS21580

37. 4-methyl-3-oxo-hexanoyl-ACP:malonyl-[acyl-carrier-protein] C-acyltransferase (decarboxylating) (rxn05359_c0), EC 2.3.1.0
   Malonyl-acyl-carrierprotein- + 2-methylbutyryl-ACP -> CO2 + ACP + 4-methyl-3-oxo-hexanoyl-ACP  (cytosol)
   Genes: BJI69_RS21565 and BJI69_RS01150 and BJI69_RS21585

38. 2-methylpropionyl-CoA:[acyl-carrier-protein] transferase (rxn05408_c0), EC 2.3.1.0
   Isobutyryl-CoA + ACP <-> CoA + H+ + isobutyryl-ACP  (cytosol)
   Genes: BJI69_RS21580 and BJI69_RS17110

39. 2-methylpropionyl-ACP:malonyl-[acyl-carrier-protein] C-acyltransferase (decarboxylating) (rxn05409_c0), EC 2.3.1.0
   Malonyl-acyl-carrierprotein- + isobutyryl-ACP -> CO2 + ACP + 4-methyl-3-oxo-pentanoyl-ACP  (cytosol)
   Genes: BJI69_RS21565 and BJI69_RS01150 and BJI69_RS21585

40. 14-methyl-hexa-decanoyl-ACP:[acyl-carrier-protein] transferase (rxn05452_c0), EC 2.3.1.0
   CoA + 2 H+ + 14-methyl-hexa-decanoyl-ACP <-> fa12coa + ACP  (cytosol)
   Genes: BJI69_RS21580 and BJI69_RS17110

41. anteisoheptadecanoyl-1-acylglycerol-3-phosphate O-acyltransferase (rxn10215_c0), EC 2.3.1.51
   fa12coa + 1-anteisoheptadecanoyl-sn-glycerol 3-phosphate -> CoA + H+ + 1,2-dianteisoheptadecanoyl-sn-glycerol 3-phosphate  (cytosol)
   Genes: BJI69_RS06785 and BJI69_RS05685

42. anteisoheptadecanoyl-Diacylglycerol kinase (rxn10254_c0), EC 2.7.1.107
   ATP + 1,2-Dianteisoheptadecanoyl-sn-glycerol <-> ADP + 1,2-dianteisoheptadecanoyl-sn-glycerol 3-phosphate  (cytosol)
   Genes: BJI69_RS01580

43. anteisoheptadecanoyl-phosphatidate cytidylyltransferase (rxn10221_c0), EC 2.7.7.41
   CTP + 1,2-dianteisoheptadecanoyl-sn-glycerol 3-phosphate <-> PPi + H+ + CDP-1,2-dianteisoheptadecanoylglycerol  (cytosol)
   Genes: BJI69_RS02285

44. anteisoheptadecanoyl-CDPdiacylglycerol-serine O-phosphatidyltransferase (rxn10227_c0), EC 2.7.8.8
   L-Serine + CDP-1,2-dianteisoheptadecanoylglycerol -> CMP + 2 H+ + Dianteisoheptadecanoylphosphatidylserine  (cytosol)
   Genes: BJI69_RS01645 and BJI69_RS04705

45. anteisoheptadecanoyl-phosphatidylserine decarboxylase (rxn10233_c0), EC 4.1.1.65
   2 H+ + Dianteisoheptadecanoylphosphatidylserine <-> CO2 + Dianteisoheptadecanoylphosphatidylethanolamine  (cytosol)
   Genes: BJI69_RS15410

46. anteisoheptadecanoyl-CDPdiacylglycerol:sn-glycerol-3-phosphate 3-phosphatidyltransferase (rxn10260_c0), EC 2.7.8.5
   Glycerol-3-phosphate + CDP-1,2-dianteisoheptadecanoylglycerol <-> CMP + Dianteisoheptadecanoylphosphatidylglycerophosphate  (cytosol)
   Genes: BJI69_RS14200

47. anteisoheptadecanoyl-Phosphatidylglycerophosphate phosphohydrolase (rxn10266_c0), EC 3.1.3.27
   H2O + Dianteisoheptadecanoylphosphatidylglycerophosphate -> Phosphate + H+ + Dianteisoheptadecanoylphosphatidylglycerol  (cytosol)
   Genes: BJI69_RS02930

48. anteisoheptadecanoyl-glycerol-3-phosphate O-acyltransferase (rxn10206_c0), EC 2.3.1.15
   Glycerol-3-phosphate + fa12coa -> CoA + 1-anteisoheptadecanoyl-sn-glycerol 3-phosphate  (cytosol)
   Genes: BJI69_RS05515

49. 12-methyl-tetra-decanoyl-ACP:[acyl-carrier-protein] transferase (rxn05451_c0), EC 2.3.1.0
   CoA + 2 H+ + 12-methyl-tetra-decanoyl-ACP <-> fa4coa + ACP  (cytosol)
   Genes: BJI69_RS17110 and BJI69_RS21580

50. anteisopentadecanoyl-glycerol-3-phosphate O-acyltransferase (rxn10209_c0), EC 2.3.1.15
   Glycerol-3-phosphate + fa4coa -> CoA + 1-anteisopentadecanoyl-sn-glycerol 3-phosphate  (cytosol)
   Genes: BJI69_RS05515

51. anteisopentadecanoyl-1-acylglycerol-3-phosphate O-acyltransferase (rxn10218_c0), EC 2.3.1.51
   fa4coa + 1-anteisopentadecanoyl-sn-glycerol 3-phosphate -> CoA + H+ + 1,2-dianteisopentadecanoyl-sn-glycerol 3-phosphate  (cytosol)
   Genes: BJI69_RS06785 and BJI69_RS05685

52. anteisopentadecanoyl-phosphatidate cytidylyltransferase (rxn10224_c0), EC 2.7.7.41
   CTP + 1,2-dianteisopentadecanoyl-sn-glycerol 3-phosphate <-> PPi + H+ + CDP-1,2-dianteisopentadecanoylglycerol  (cytosol)
   Genes: BJI69_RS02285

53. anteisopentadecanoyl-CDPdiacylglycerol-serine O-phosphatidyltransferase (rxn10230_c0), EC 2.7.8.8
   L-Serine + CDP-1,2-dianteisopentadecanoylglycerol -> CMP + 2 H+ + Dianteisopentadecanoylphosphatidylserine  (cytosol)
   Genes: BJI69_RS01645 and BJI69_RS04705

54. anteisopentadecanoyl-phosphatidylserine decarboxylase (rxn10236_c0), EC 4.1.1.65
   2 H+ + Dianteisopentadecanoylphosphatidylserine <-> CO2 + Dianteisopentadecanoylphosphatidylethanolamine  (cytosol)
   Genes: BJI69_RS15410

55. anteisopentadecanoyl-CDPdiacylglycerol:sn-glycerol-3-phosphate 3-phosphatidyltransferase (rxn10263_c0), EC 2.7.8.5
   Glycerol-3-phosphate + CDP-1,2-dianteisopentadecanoylglycerol <-> CMP + Dianteisopentadecanoylphosphatidylglycerophosphate  (cytosol)
   Genes: BJI69_RS14200

56. anteisopentadecanoyl-Phosphatidylglycerophosphate phosphohydrolase (rxn10269_c0), EC 3.1.3.27
   H2O + Dianteisopentadecanoylphosphatidylglycerophosphate -> Phosphate + H+ + Dianteisopentadecanoylphosphatidylglycerol  (cytosol)
   Genes: BJI69_RS02930

57. anteisopentadecanoyl-Diacylglycerol kinase (rxn10257_c0), EC 2.7.1.107
   ATP + 1,2-Dianteisopentadecanoyl-sn-glycerol <-> ADP + 1,2-dianteisopentadecanoyl-sn-glycerol 3-phosphate  (cytosol)
   Genes: BJI69_RS01580

58. 12-methyl-tridecanoyl-ACP:[acyl-carrier-protein] transferase (rxn05455_c0), EC 2.3.1.0
   CoA + 2 H+ + 12-methyl-tridecanoyl-ACP <-> fa1coa + ACP  (cytosol)
   Genes: BJI69_RS17110 and BJI69_RS21580

59. isotetradecanoyl-1-acylglycerol-3-phosphate O-acyltransferase (rxn10216_c0), EC 2.3.1.51
   fa1coa + 1-isotetradecanoyl-sn-glycerol 3-phosphate -> CoA + H+ + 1,2-diisotetradecanoyl-sn-glycerol 3-phosphate  (cytosol)
   Genes: BJI69_RS06785 and BJI69_RS05685

60. isotetradecanoyl-phosphatidate cytidylyltransferase (rxn10222_c0), EC 2.7.7.41
   CTP + 1,2-diisotetradecanoyl-sn-glycerol 3-phosphate <-> PPi + H+ + CDP-1,2-diisotetradecanoylglycerol  (cytosol)
   Genes: BJI69_RS02285

61. isotetradecanoyl-CDPdiacylglycerol-serine O-phosphatidyltransferase (rxn10228_c0), EC 2.7.8.8
   L-Serine + CDP-1,2-diisotetradecanoylglycerol -> CMP + 2 H+ + Diisotetradecanoylphosphatidylserine  (cytosol)
   Genes: BJI69_RS01645 and BJI69_RS04705

62. isotetradecanoyl-phosphatidylserine decarboxylase (rxn10234_c0), EC 4.1.1.65
   2 H+ + Diisotetradecanoylphosphatidylserine <-> CO2 + Diisotetradecanoylphosphatidylethanolamine  (cytosol)
   Genes: BJI69_RS15410

63. isotetradecanoyl-CDPdiacylglycerol:sn-glycerol-3-phosphate 3-phosphatidyltransferase (rxn10261_c0), EC 2.7.8.5
   Glycerol-3-phosphate + CDP-1,2-diisotetradecanoylglycerol <-> CMP + Diisotetradecanoylphosphatidylglycerophosphate  (cytosol)
   Genes: BJI69_RS14200

64. isotetradecanoyl-Phosphatidylglycerophosphate phosphohydrolase (rxn10267_c0), EC 3.1.3.27
   H2O + Diisotetradecanoylphosphatidylglycerophosphate -> Phosphate + H+ + Diisotetradecanoylphosphatidylglycerol  (cytosol)
   Genes: BJI69_RS02930

65. isotetradecanoyl-Diacylglycerol kinase (rxn10255_c0), EC 2.7.1.107
   ATP + 1,2-Diisotetradecanoyl-sn-glycerol <-> ADP + 1,2-diisotetradecanoyl-sn-glycerol 3-phosphate  (cytosol)
   Genes: BJI69_RS01580

66. isotetradecanoyl-glycerol-3-phosphate O-acyltransferase (rxn10207_c0), EC 2.3.1.15
   Glycerol-3-phosphate + fa1coa -> CoA + 1-isotetradecanoyl-sn-glycerol 3-phosphate  (cytosol)
   Genes: BJI69_RS05515

67. 15-methyl-hexa-decanoyl-ACP:[acyl-carrier-protein] transferase (rxn05454_c0), EC 2.3.1.0
   CoA + 2 H+ + 15-methyl-hexa-decanoyl-ACP <-> fa11coa + ACP  (cytosol)
   Genes: BJI69_RS21580 and BJI69_RS17110

68. isoheptadecanoyl-glycerol-3-phosphate O-acyltransferase (rxn10205_c0), EC 2.3.1.15
   Glycerol-3-phosphate + fa11coa -> CoA + 1-isoheptadecanoyl-sn-glycerol 3-phosphate  (cytosol)
   Genes: BJI69_RS05515

69. isoheptadecanoyl-1-acylglycerol-3-phosphate O-acyltransferase (rxn10214_c0), EC 2.3.1.51
   fa11coa + 1-isoheptadecanoyl-sn-glycerol 3-phosphate -> CoA + H+ + 1,2-diisoheptadecanoyl-sn-glycerol 3-phosphate  (cytosol)
   Genes: BJI69_RS06785 and BJI69_RS05685

70. isoheptadecanoyl-Diacylglycerol kinase (rxn10253_c0), EC 2.7.1.107
   ATP + 1,2-Diisoheptadecanoyl-sn-glycerol <-> ADP + 1,2-diisoheptadecanoyl-sn-glycerol 3-phosphate  (cytosol)
   Genes: BJI69_RS01580

71. isoheptadecanoyl-phosphatidate cytidylyltransferase (rxn10220_c0), EC 2.7.7.41
   CTP + 1,2-diisoheptadecanoyl-sn-glycerol 3-phosphate <-> PPi + H+ + CDP-1,2-diisoheptadecanoylglycerol  (cytosol)
   Genes: BJI69_RS02285

72. isoheptadecanoyl-CDPdiacylglycerol-serine O-phosphatidyltransferase (rxn10226_c0), EC 2.7.8.8
   L-Serine + CDP-1,2-diisoheptadecanoylglycerol -> CMP + 2 H+ + Diisoheptadecanoylphosphatidylserine  (cytosol)
   Genes: BJI69_RS01645 and BJI69_RS04705

73. isoheptadecanoyl-phosphatidylserine decarboxylase (rxn10232_c0), EC 4.1.1.65
   2 H+ + Diisoheptadecanoylphosphatidylserine <-> CO2 + Diisoheptadecanoylphosphatidylethanolamine  (cytosol)
   Genes: BJI69_RS15410

74. isoheptadecanoyl-CDPdiacylglycerol:sn-glycerol-3-phosphate 3-phosphatidyltransferase (rxn10259_c0), EC 2.7.8.5
   Glycerol-3-phosphate + CDP-1,2-diisoheptadecanoylglycerol <-> CMP + Diisoheptadecanoylphosphatidylglycerophosphate  (cytosol)
   Genes: BJI69_RS14200

75. isoheptadecanoyl-Phosphatidylglycerophosphate phosphohydrolase (rxn10265_c0), EC 3.1.3.27
   H2O + Diisoheptadecanoylphosphatidylglycerophosphate -> Phosphate + H+ + Diisoheptadecanoylphosphatidylglycerol  (cytosol)
   Genes: BJI69_RS02930

76. 3-methylbutanoyl-CoA:[acyl-carrier-protein] transferase (rxn05383_c0), EC 2.3.1.0
   Isovaleryl-CoA + ACP <-> CoA + H+ + isovaleryl-ACP  (cytosol)
   Genes: BJI69_RS17110 and BJI69_RS21580

77. 3-methylbutanoyl-ACP:malonyl-[acyl-carrier-protein] C-acyltransferase (decarboxylating) (rxn05384_c0), EC 2.3.1.0
   Malonyl-acyl-carrierprotein- + isovaleryl-ACP -> CO2 + ACP + 5-methyl-3-oxo-hexanoyl-ACP  (cytosol)
   Genes: BJI69_RS21565 and BJI69_RS01150 and BJI69_RS21585

78. 5-methyl-3-oxo-hexanoyl-ACP:NADP+ oxidoreductase (rxn05385_c0), EC 1.1.1.0
   NADPH + H+ + 5-methyl-3-oxo-hexanoyl-ACP <-> NADP + 5-methyl-3-hydroxy-hexanoyl-ACP  (cytosol)
   Genes: BJI69_RS19770 and BJI69_RS15425 and BJI69_RS09610 and BJI69_RS06980 and BJI69_RS21575 and BJI69_RS06690 and BJI69_RS00880 and BJI69_RS18375 and BJI69_RS20985 and BJI69_RS18635 and BJI69_RS07805 and BJI69_RS10465 and BJI69_RS21125 and BJI69_RS18715 and BJI69_RS17865 and BJI69_RS16410 and BJI69_RS18200 and BJI69_RS16655 and BJI69_RS17855

79. 5-methyl-3-hydroxy-hexanoyl-ACP hydro-lyase (rxn05386_c0), EC 4.2.1.0
   5-methyl-3-hydroxy-hexanoyl-ACP -> H2O + 5-methyl-trans-hex-2-enoyl-ACP  (cytosol)

80. 5-methyl-trans-hex-2-enoyl-ACP:NADP+ oxidoreductase (A-specific) (rxn05387_c0), EC 1.3.1.0
   NADPH + H+ + 5-methyl-trans-hex-2-enoyl-ACP -> NADP + 5-methyl-hexanoyl-ACP  (cytosol)
   Genes: BJI69_RS19755

81. 5-methyl-hexanoyl-ACP:malonyl-[acyl-carrier-protein] C-acyltransferase (decarboxylating) (rxn05388_c0), EC 2.3.1.0
   Malonyl-acyl-carrierprotein- + 5-methyl-hexanoyl-ACP -> CO2 + ACP + 7-methyl-3-oxo-octanoyl-ACP  (cytosol)
   Genes: BJI69_RS21585 and BJI69_RS01150 and BJI69_RS21565

82. 7-methyl-3-oxo-octanoyl-ACP:NADP+ oxidoreductase (rxn05389_c0), EC 1.1.1.0
   NADPH + H+ + 7-methyl-3-oxo-octanoyl-ACP <-> NADP + 7-methyl-3-hydroxy-octanoyl-ACP  (cytosol)
   Genes: BJI69_RS19770 and BJI69_RS15425 and BJI69_RS09610 and BJI69_RS06980 and BJI69_RS07805 and BJI69_RS00880 and BJI69_RS21575 and BJI69_RS18375 and BJI69_RS20985 and BJI69_RS18635 and BJI69_RS18715 and BJI69_RS10465 and BJI69_RS21125 and BJI69_RS16410 and BJI69_RS17865 and BJI69_RS06690 and BJI69_RS18200 and BJI69_RS16655 and BJI69_RS17855

83. 7-methyl-3-hydroxy-octanoyl-ACP hydro-lyase (rxn05390_c0), EC 4.2.1.0
   7-methyl-3-hydroxy-octanoyl-ACP -> H2O + 7-methyl-trans-oct-2-enoyl-ACP  (cytosol)

84. 7-methyl-trans-oct-2-enoyl-ACP:NAD+ oxidoreductase (A-specific) (rxn05440_c0), EC 1.3.1.0
   NADH + H+ + 7-methyl-trans-oct-2-enoyl-ACP -> NAD + 7-methyl-octanoyl-ACP  (cytosol)
   Genes: BJI69_RS21855

85. 7-methyl-octanoyl-ACP:malonyl-[acyl-carrier-protein] C-acyltransferase (decarboxylating) (rxn05392_c0), EC 2.3.1.0
   Malonyl-acyl-carrierprotein- + 7-methyl-octanoyl-ACP -> CO2 + ACP + 9-methyl-3-oxo-decanoyl-ACP  (cytosol)
   Genes: BJI69_RS21585 and BJI69_RS01150 and BJI69_RS21565

86. 9-methyl-3-oxo-decanoyl-ACP:NADP+ oxidoreductase (rxn05393_c0), EC 1.1.1.0
   NADPH + H+ + 9-methyl-3-oxo-decanoyl-ACP <-> NADP + 9-methyl-3-hydroxy-decanoyl-ACP  (cytosol)
   Genes: BJI69_RS19770 and BJI69_RS15425 and BJI69_RS00880 and BJI69_RS09610 and BJI69_RS07805 and BJI69_RS21575 and BJI69_RS06980 and BJI69_RS20985 and BJI69_RS18715 and BJI69_RS18635 and BJI69_RS18375 and BJI69_RS16410 and BJI69_RS21125 and BJI69_RS10465 and BJI69_RS17865 and BJI69_RS06690 and BJI69_RS18200 and BJI69_RS16655 and BJI69_RS17855

87. 9-methyl-3-hydroxy-decanoyl-ACP hydro-lyase (rxn05394_c0), EC 4.2.1.0
   9-methyl-3-hydroxy-decanoyl-ACP -> H2O + 9-methyl-trans-dec-2-enoyl-ACP  (cytosol)

88. 9-methyl-trans-dec-2-enoyl-ACP:NAD+ oxidoreductase (A-specific) (rxn05441_c0), EC 1.3.1.0
   NADH + H+ + 9-methyl-trans-dec-2-enoyl-ACP -> NAD + 9-methyl-decanoyl-ACP  (cytosol)
   Genes: BJI69_RS21855

89. 9-methyl-decanoyl-ACP:malonyl-[acyl-carrier-protein] C-acyltransferase (decarboxylating) (rxn05396_c0), EC 2.3.1.0
   Malonyl-acyl-carrierprotein- + 9-methyl-decanoyl-ACP -> CO2 + ACP + 11-methyl-3-oxo-dodecanoyl-ACP  (cytosol)
   Genes: BJI69_RS21565 and BJI69_RS01150 and BJI69_RS21585

90. 11-methyl-3-oxo-dodecanoyl-ACP:NADP+ oxidoreductase (rxn05397_c0), EC 1.1.1.0
   NADPH + H+ + 11-methyl-3-oxo-dodecanoyl-ACP <-> NADP + 11-methyl-3-hydroxy-dodecanoyl-ACP  (cytosol)
   Genes: BJI69_RS19770 and BJI69_RS15425 and BJI69_RS09610 and BJI69_RS06980 and BJI69_RS00880 and BJI69_RS21575 and BJI69_RS07805 and BJI69_RS18375 and BJI69_RS20985 and BJI69_RS16410 and BJI69_RS18635 and BJI69_RS10465 and BJI69_RS21125 and BJI69_RS18715 and BJI69_RS17865 and BJI69_RS06690 and BJI69_RS18200 and BJI69_RS16655 and BJI69_RS17855

91. 11-methyl-3-hydroxy-dodecanoyl-ACP hydro-lyase (rxn05398_c0), EC 4.2.1.0
   11-methyl-3-hydroxy-dodecanoyl-ACP -> H2O + 11-methyl-trans-dodec-2-enoyl-ACP  (cytosol)

92. 11-methyl-trans-dodec-2-enoyl-ACP:NAD+ oxidoreductase (A-specific) (rxn05442_c0), EC 1.3.1.0
   NADH + H+ + 11-methyl-trans-dodec-2-enoyl-ACP -> NAD + 11-methyl-dodecanoyl-ACP  (cytosol)
   Genes: BJI69_RS21855

93. 11-methyl-dodecanoyl-ACP:malonyl-[acyl-carrier-protein] C-acyltransferase (decarboxylating) (rxn05400_c0), EC 2.3.1.0
   Malonyl-acyl-carrierprotein- + 11-methyl-dodecanoyl-ACP -> CO2 + ACP + 13-methyl-3-oxo-tetra-decanoyl-ACP  (cytosol)
   Genes: BJI69_RS21565 and BJI69_RS01150 and BJI69_RS21585

94. 13-methyl-3-oxo-tetra-decanoyl-ACP:NADP+ oxidoreductase (rxn05401_c0), EC 1.1.1.0
   NADPH + H+ + 13-methyl-3-oxo-tetra-decanoyl-ACP <-> NADP + 13-methyl-3-hydroxy-tetra-decanoyl-ACP  (cytosol)
   Genes: BJI69_RS19770 and BJI69_RS15425 and BJI69_RS00880 and BJI69_RS09610 and BJI69_RS07805 and BJI69_RS21575 and BJI69_RS06690 and BJI69_RS18375 and BJI69_RS20985 and BJI69_RS18635 and BJI69_RS18715 and BJI69_RS06980 and BJI69_RS21125 and BJI69_RS10465 and BJI69_RS17865 and BJI69_RS16410 and BJI69_RS18200 and BJI69_RS16655 and BJI69_RS17855

95. 13-methyl-3-hydroxy-tetra-decanoyl-ACP hydro-lyase (rxn05402_c0), EC 4.2.1.0
   13-methyl-3-hydroxy-tetra-decanoyl-ACP -> H2O + 13-methyl-trans-tetra-dec-2-enoyl-ACP  (cytosol)

96. 13-methyl-trans-tetra-dec-2-enoyl-ACP:NAD+ oxidoreductase (A-specific) (rxn05443_c0), EC 1.3.1.0
   NADH + H+ + 13-methyl-trans-tetra-dec-2-enoyl-ACP -> NAD + 13-methyl-tetra-decanoyl-ACP  (cytosol)
   Genes: BJI69_RS21855

97. 13-methyl-tetra-decanoyl-ACP:malonyl-[acyl-carrier-protein] C-acyltransferase (decarboxylating) (rxn05404_c0), EC 2.3.1.0
   Malonyl-acyl-carrierprotein- + 13-methyl-tetra-decanoyl-ACP -> CO2 + ACP + 15-methyl-3-oxo-hexa-decanoyl-ACP  (cytosol)
   Genes: BJI69_RS21585 and BJI69_RS01150 and BJI69_RS21565

98. 15-methyl-3-oxo-hexa-decanoyl-ACP:NADP+ oxidoreductase (rxn05405_c0), EC 1.1.1.0
   NADPH + H+ + 15-methyl-3-oxo-hexa-decanoyl-ACP <-> NADP + 15-methyl-3-hydroxy-hexa-decanoyl-ACP  (cytosol)
   Genes: BJI69_RS19770 and BJI69_RS15425 and BJI69_RS00880 and BJI69_RS06980 and BJI69_RS21575 and BJI69_RS06690 and BJI69_RS09610 and BJI69_RS18375 and BJI69_RS20985 and BJI69_RS18635 and BJI69_RS07805 and BJI69_RS10465 and BJI69_RS21125 and BJI69_RS18715 and BJI69_RS17865 and BJI69_RS16410 and BJI69_RS18200 and BJI69_RS16655 and BJI69_RS17855

99. 15-methyl-3-hydroxy-hexa-decanoyl-ACP hydro-lyase (rxn05406_c0), EC 4.2.1.0
   15-methyl-3-hydroxy-hexa-decanoyl-ACP -> H2O + 15-methyl-trans-hexa-dec-2-enoyl-ACP  (cytosol)

100. 15-methyl-trans-hexa-dec-2-enoyl-ACP:NADP+ oxidoreductase (A-specific) (rxn05407_c0), EC 1.3.1.0
   NADPH + H+ + 15-methyl-trans-hexa-dec-2-enoyl-ACP -> NADP + 15-methyl-hexa-decanoyl-ACP  (cytosol)
   Genes: BJI69_RS19755

101. 15-methyl-trans-hexa-dec-2-enoyl-ACP:NAD+ oxidoreductase (A-specific) (rxn05444_c0), EC 1.3.1.0
   NADH + H+ + 15-methyl-trans-hexa-dec-2-enoyl-ACP -> NAD + 15-methyl-hexa-decanoyl-ACP  (cytosol)
   Genes: BJI69_RS21855

102. 13-methyl-trans-tetra-dec-2-enoyl-ACP:NADP+ oxidoreductase (A-specific) (rxn05403_c0), EC 1.3.1.0
   NADPH + H+ + 13-methyl-trans-tetra-dec-2-enoyl-ACP -> NADP + 13-methyl-tetra-decanoyl-ACP  (cytosol)
   Genes: BJI69_RS19755

103. 11-methyl-trans-dodec-2-enoyl-ACP:NADP+ oxidoreductase (A-specific) (rxn05399_c0), EC 1.3.1.0
   NADPH + H+ + 11-methyl-trans-dodec-2-enoyl-ACP -> NADP + 11-methyl-dodecanoyl-ACP  (cytosol)
   Genes: BJI69_RS19755

104. 9-methyl-trans-dec-2-enoyl-ACP:NADP+ oxidoreductase (A-specific) (rxn05395_c0), EC 1.3.1.0
   NADPH + H+ + 9-methyl-trans-dec-2-enoyl-ACP -> NADP + 9-methyl-decanoyl-ACP  (cytosol)
   Genes: BJI69_RS19755

105. 7-methyl-trans-oct-2-enoyl-ACP:NADP+ oxidoreductase (A-specific) (rxn05391_c0), EC 1.3.1.0
   NADPH + H+ + 7-methyl-trans-oct-2-enoyl-ACP -> NADP + 7-methyl-octanoyl-ACP  (cytosol)
   Genes: BJI69_RS19755

106. 5-methyl-trans-hex-2-enoyl-ACP:NAD+ oxidoreductase (A-specific) (rxn05439_c0), EC 1.3.1.0
   NADH + H+ + 5-methyl-trans-hex-2-enoyl-ACP -> NAD + 5-methyl-hexanoyl-ACP  (cytosol)
   Genes: BJI69_RS21855

107. 4-methyl-3-oxo-pentanoyl-ACP:NADP+ oxidoreductase (rxn05410_c0), EC 1.1.1.0
   NADPH + H+ + 4-methyl-3-oxo-pentanoyl-ACP <-> NADP + 4-methyl-3-hydroxy-pentanoyl-ACP  (cytosol)
   Genes: BJI69_RS19770 and BJI69_RS15425 and BJI69_RS09610 and BJI69_RS00880 and BJI69_RS07805 and BJI69_RS21575 and BJI69_RS06690 and BJI69_RS18375 and BJI69_RS20985 and BJI69_RS18635 and BJI69_RS18715 and BJI69_RS06980 and BJI69_RS21125 and BJI69_RS10465 and BJI69_RS17865 and BJI69_RS16410 and BJI69_RS18200 and BJI69_RS16655 and BJI69_RS17855

108. 4-methyl-3-oxo-hexanoyl-ACP:NADP+ oxidoreductase (rxn05360_c0), EC 1.1.1.0
   NADPH + H+ + 4-methyl-3-oxo-hexanoyl-ACP <-> NADP + 4-methyl-3-hydroxy-hexanoyl-ACP  (cytosol)
   Genes: BJI69_RS19770 and BJI69_RS15425 and BJI69_RS09610 and BJI69_RS06980 and BJI69_RS07805 and BJI69_RS00880 and BJI69_RS21575 and BJI69_RS18375 and BJI69_RS20985 and BJI69_RS18635 and BJI69_RS18715 and BJI69_RS10465 and BJI69_RS21125 and BJI69_RS16410 and BJI69_RS17865 and BJI69_RS06690 and BJI69_RS18200 and BJI69_RS16655 and BJI69_RS17855

109. 4-methyl-3-hydroxy-hexanoyl-ACP hydro-lyase (rxn05361_c0), EC 4.2.1.0
   4-methyl-3-hydroxy-hexanoyl-ACP -> H2O + 4-methyl-trans-hex-2-enoyl-ACP  (cytosol)

110. 4-methyl-trans-hex-2-enoyl-ACP:NADP+ oxidoreductase (A-specific) (rxn05362_c0), EC 1.3.1.0
   NADPH + H+ + 4-methyl-trans-hex-2-enoyl-ACP -> NADP + 4-methyl-hexanoyl-ACP  (cytosol)
   Genes: BJI69_RS19755

111. 4-methyl-hexanoyl-ACP:malonyl-[acyl-carrier-protein] C-acyltransferase (decarboxylating) (rxn05363_c0), EC 2.3.1.0
   Malonyl-acyl-carrierprotein- + 4-methyl-hexanoyl-ACP -> CO2 + ACP + 6-methyl-3-oxo-octanoyl-ACP  (cytosol)
   Genes: BJI69_RS21585 and BJI69_RS01150 and BJI69_RS21565

112. 6-methyl-3-oxo-octanoyl-ACP:NADP+ oxidoreductase (rxn05364_c0), EC 1.1.1.0
   NADPH + H+ + 6-methyl-3-oxo-octanoyl-ACP <-> NADP + 6-methyl-3-hydroxy-octanoyl-ACP  (cytosol)
   Genes: BJI69_RS19770 and BJI69_RS15425 and BJI69_RS09610 and BJI69_RS00880 and BJI69_RS07805 and BJI69_RS21575 and BJI69_RS06690 and BJI69_RS20985 and BJI69_RS18375 and BJI69_RS18635 and BJI69_RS18715 and BJI69_RS06980 and BJI69_RS21125 and BJI69_RS10465 and BJI69_RS17865 and BJI69_RS16410 and BJI69_RS18200 and BJI69_RS16655 and BJI69_RS17855

113. 6-methyl-3-hydroxy-octanoyl-ACP hydro-lyase (rxn05365_c0), EC 4.2.1.0
   6-methyl-3-hydroxy-octanoyl-ACP -> H2O + 6-methyl-trans-oct-2-enoyl-ACP  (cytosol)

114. 6-methyl-trans-oct-2-enoyl-ACP:NAD+ oxidoreductase (A-specific) (rxn05434_c0), EC 1.3.1.0
   NADH + H+ + 6-methyl-trans-oct-2-enoyl-ACP -> NAD + 6-methyl-octanoyl-ACP  (cytosol)
   Genes: BJI69_RS21855

115. 6-methyl-octanoyl-ACP:malonyl-[acyl-carrier-protein] C-acyltransferase (decarboxylating) (rxn05367_c0), EC 2.3.1.0
   Malonyl-acyl-carrierprotein- + 6-methyl-octanoyl-ACP -> CO2 + ACP + 8-methyl-3-oxo-decanoyl-ACP  (cytosol)
   Genes: BJI69_RS21565 and BJI69_RS01150 and BJI69_RS21585

116. 8-methyl-3-oxo-decanoyl-ACP:NADP+ oxidoreductase (rxn05368_c0), EC 1.1.1.0
   NADPH + H+ + 8-methyl-3-oxo-decanoyl-ACP <-> NADP + 8-methyl-3-hydroxy-decanoyl-ACP  (cytosol)
   Genes: BJI69_RS19770 and BJI69_RS15425 and BJI69_RS00880 and BJI69_RS06980 and BJI69_RS07805 and BJI69_RS09610 and BJI69_RS21575 and BJI69_RS18375 and BJI69_RS20985 and BJI69_RS18635 and BJI69_RS18715 and BJI69_RS10465 and BJI69_RS21125 and BJI69_RS16410 and BJI69_RS17865 and BJI69_RS06690 and BJI69_RS18200 and BJI69_RS16655 and BJI69_RS17855

117. 8-methyl-3-hydroxy-decanoyl-ACP hydro-lyase (rxn05369_c0), EC 4.2.1.0
   8-methyl-3-hydroxy-decanoyl-ACP -> H2O + 8-methyl-trans-dec-2-enoyl-ACP  (cytosol)

118. 8-methyl-trans-dec-2-enoyl-ACP:NAD+ oxidoreductase (A-specific) (rxn05435_c0), EC 1.3.1.0
   NADH + H+ + 8-methyl-trans-dec-2-enoyl-ACP -> NAD + 8-methyl-decanoyl-ACP  (cytosol)
   Genes: BJI69_RS21855

119. 8-methyl-decanoyl-ACP:malonyl-[acyl-carrier-protein] C-acyltransferase (decarboxylating) (rxn05371_c0), EC 2.3.1.0
   Malonyl-acyl-carrierprotein- + 8-methyl-decanoyl-ACP -> CO2 + ACP + 10-methyl-3-oxo-dodecanoyl-ACP  (cytosol)
   Genes: BJI69_RS21565 and BJI69_RS01150 and BJI69_RS21585

120. 10-methyl-3-oxo-dodecanoyl-ACP:NADP+ oxidoreductase (rxn05372_c0), EC 1.1.1.0
   NADPH + H+ + 10-methyl-3-oxo-dodecanoyl-ACP <-> NADP + 10-methyl-3-hydroxy-dodecanoyl-ACP  (cytosol)
   Genes: BJI69_RS19770 and BJI69_RS00880 and BJI69_RS15425 and BJI69_RS09610 and BJI69_RS06980 and BJI69_RS07805 and BJI69_RS21575 and BJI69_RS06690 and BJI69_RS18375 and BJI69_RS20985 and BJI69_RS18635 and BJI69_RS18715 and BJI69_RS10465 and BJI69_RS21125 and BJI69_RS17865 and BJI69_RS16410 and BJI69_RS18200 and BJI69_RS16655 and BJI69_RS17855

121. 10-methyl-3-hydroxy-dodecanoyl-ACP hydro-lyase (rxn05373_c0), EC 4.2.1.0
   10-methyl-3-hydroxy-dodecanoyl-ACP -> H2O + 10-methyl-trans-dodec-2-enoyl-ACP  (cytosol)

122. 10-methyl-trans-dodec-2-enoyl-ACP:NADP+ oxidoreductase (A-specific) (rxn05374_c0), EC 1.3.1.0
   NADPH + H+ + 10-methyl-trans-dodec-2-enoyl-ACP -> NADP + 10-methyl-dodecanoyl-ACP  (cytosol)
   Genes: BJI69_RS19755